Lactobacillus plantarum strain LZ95 (Tjmoutinho/Lactobacillus): Riboflavin metabolism
Organism: Lactiplantibacillus plantarum
8 reactions and 6 genes.
The model file names no subsystems; reactions are grouped by the subsystem or pathway that their identifiers have in BiGG, VMH, KEGG or MetaCyc, so a group may be only a fragment of its pathway.

reaction | equation | compartment | EC | gene rule | PMID
D-ribulose 5-phosphate formate-lyase (L-3,4-dihydroxybutan-2-one 4-phosphate-forming) | D-Ribulose5-phosphate → Formate + H+ + 3-4-dihydroxy-2-butanone4-phosphate | cytosol | 4.1.99.12 | 1590_._175_._peg_._2124 and 1590_._175_._peg_._2124 | -
5-amino-6-(D-ribitylamino)uracil butanedionetransferase | 4--1-D-Ribitylamino-5-aminouracil + 3-4-dihydroxy-2-butanone4-phosphate ⇌ 2 H2O + Phosphate + H+ + 6-7-Dimethyl-8--1-D-ribityllumazine | cytosol | 2.5.1.78 | 1590_._175_._peg_._2123 | -
6,7-Dimethyl-8-(1-D-ribityl)lumazine:6,7-dimethyl-8-(1-D-ribityl)lumazine 2,3-butanediyltransferase | H+ + 2 6-7-Dimethyl-8--1-D-ribityllumazine → Riboflavin + 4--1-D-Ribitylamino-5-aminouracil | cytosol | 2.5.1.9 | 1590_._175_._peg_._2125 | -
ATP:riboflavin 5'-phosphotransferase | ATP + Riboflavin ⇌ ADP + FMN + H+ | cytosol | 2.7.1.26 | (1590_._175_._peg_._1650 or 1590_._175_._peg_._2640) and (1590_._175_._peg_._1650 or 1590_._175_._peg_._2640) | -
ATP:FMN adenylyltransferase | ATP + FMN → PPi + FAD | cytosol | 2.7.7.2 | (1590_._175_._peg_._1650 or 1590_._175_._peg_._2640) and (1590_._175_._peg_._1650 or 1590_._175_._peg_._2640) | -
GTP 7,8-8,9-dihydrolase (diphosphate-forming) | 3 H2O + GTP → PPi + Formate + 3 H+ + 2,5-Diamino-6-(5'-phosphoribosylamino)-4-pyrimidineone | cytosol | 3.5.4.25 | 1590_._175_._peg_._2124 | -
2,5-Diamino-6-hydroxy-4-(5-phosphoribosylamino)-pyrimidine 2-aminohydrolase | H2O + H+ + 2,5-Diamino-6-(5'-phosphoribosylamino)-4-pyrimidineone → NH3 + 5-Amino-6--5-phosphoribosylaminouracil | cytosol | 3.5.4.26 | 1590_._175_._peg_._2126 and 1590_._175_._peg_._2126 | -
5-amino-6-(5-phosphoribitylamino)uracil:NADP+ 1'-oxidoreductase | NADP + 5-Amino-6--5-phosphoribitylaminouracil ⇌ NADPH + H+ + 5-Amino-6--5-phosphoribosylaminouracil | cytosol | 1.1.1.193 | 1590_._175_._peg_._2126 or 1590_._175_._peg_._2126 | -

Genes: 1590_._175_._peg_._2124, 1590_._175_._peg_._1650, 1590_._175_._peg_._2640, 1590_._175_._peg_._2123, 1590_._175_._peg_._2125, 1590_._175_._peg_._2126